# Metabolic pathways - Sorangium cellulosum So0157-2 (part 5 of 9)
KEGG pathway scu01100
Organism: Sorangium cellulosum So0157-2 (Prokaryotes > Bacteria > Myxococcota > Sorangium)
Genes are placed on KEGG's reference pathway by orthology. The organism may not use every step.

Leucine degradation, leucine => acetoacetate + acetyl-CoA (module M00036, partly present)
Step 4: Enzyme N6-(dihydrolipoyl)lysine <=> Enzyme N6-(lipoyl)lysine. Reaction R07618 (SCE1572_45975), as in step 6 of module M00009.
Step 5: From the product of step 3: 3-Methylbutanoyl-CoA <=> 3-Methylcrotonyl-CoA. 3-Methylbutanoyl-CoA + FAD <=> 3-Methylcrotonyl-CoA + FADH2 (R04095, EC 1.3.8.4, 1.3.8.7). Catalysed by acyl-CoA dehydrogenase: SCE1572_12180, SCE1572_17460, SCE1572_29495; isovaleryl-CoA dehydrogenase: SCE1572_52215.
Step 6: 3-Methylcrotonyl-CoA <=> 3-Methylglutaconyl-CoA. ATP + 3-Methylcrotonyl-CoA + HCO3- <=> ADP + Orthophosphate + 3-Methylglutaconyl-CoA (R04138, EC 6.4.1.4). Catalysed by 3-methylcrotonyl-CoA carboxylase alpha subunit: SCE1572_28855.
Step 7: 3-Methylglutaconyl-CoA <=> (S)-3-Hydroxy-3-methylglutaryl-CoA. Reaction R02085. No gene is listed for this step.
Step 8: (S)-3-Hydroxy-3-methylglutaryl-CoA <=> Acetoacetate. (S)-3-Hydroxy-3-methylglutaryl-CoA <=> Acetyl-CoA + Acetoacetate (R01360, EC 4.1.3.4). Catalysed by hydroxymethylglutaryl-CoA lyase: SCE1572_26090.

Tyrosine degradation, tyrosine => homogentisate (module M00044, partly present)
Step 1: L-Tyrosine <=> 3-(4-Hydroxyphenyl)pyruvate. L-Tyrosine + 2-Oxoglutarate <=> 3-(4-Hydroxyphenyl)pyruvate + L-Glutamate (R00734, EC 2.6.1.1, 2.6.1.9). Catalysed by aspartate aminotransferase: SCE1572_27315; histidinol-phosphate aminotransferase: SCE1572_25580, SCE1572_50665, SCE1572_50865.
Step 2: 3-(4-Hydroxyphenyl)pyruvate <=> Homogentisate. 3-(4-Hydroxyphenyl)pyruvate + Oxygen <=> Homogentisate + CO2 (R02521, EC 1.13.11.27). Catalysed by 4-hydroxyphenylpyruvate dioxygenase: SCE1572_19480, SCE1572_35535.
Step 3: Homogentisate <=> 4-Maleylacetoacetate. Homogentisate + Oxygen <=> 4-Maleylacetoacetate (R02519, EC 1.13.11.5). Catalysed by homogentisate 1,2-dioxygenase: SCE1572_19485, SCE1572_35540.
Step 4: 4-Maleylacetoacetate <=> 4-Fumarylacetoacetate (R03181, EC 5.2.1.2). Catalysed by maleylacetoacetate isomerase: SCE1572_35530.
Step 5: 4-Fumarylacetoacetate <=> Acetoacetate + Fumarate. Acetoacetate + Fumarate <=> 4-Fumarylacetoacetate + H2O (R01364, EC 3.7.1.2). Catalysed by fumarylacetoacetate (FAA) hydrolase: SCE1572_19475, SCE1572_35525.

Pyridoxal phosphate biosynthesis, erythrose-4P => pyridoxal-P (module M00124, partly present)
Step 1: D-Erythrose 4-phosphate <=> 4-Phospho-D-erythronate. Reaction R01825. No gene is listed for this step.
Step 2: 4-Phospho-D-erythronate <=> 2-Oxo-3-hydroxy-4-phosphobutanoate. Reaction R04210. No gene is listed for this step.
Step 3: 2-Oxo-3-hydroxy-4-phosphobutanoate <=> O-Phospho-4-hydroxy-L-threonine. O-Phospho-4-hydroxy-L-threonine + 2-Oxoglutarate <=> 2-Oxo-3-hydroxy-4-phosphobutanoate + L-Glutamate (R05085, EC 2.6.1.52). Catalysed by phosphoserine aminotransferase: SCE1572_26705.
Step 4: O-Phospho-4-hydroxy-L-threonine <=> 2-Amino-3-oxo-4-phosphonooxybutyrate. O-Phospho-4-hydroxy-L-threonine + NAD+ <=> 2-Amino-3-oxo-4-phosphonooxybutyrate + NADH + H+ (R05681, EC 1.1.1.262). Catalysed by 4-hydroxythreonine-4-phosphate dehydrogenase: SCE1572_38140.
Step 5: 2-Amino-3-oxo-4-phosphonooxybutyrate <=> 3-Amino-2-oxopropyl phosphate. 2-Amino-3-oxo-4-phosphonooxybutyrate <=> 3-Amino-2-oxopropyl phosphate + CO2 (R07406, EC 1.1.1.262). Catalysed by 4-hydroxythreonine-4-phosphate dehydrogenase: SCE1572_38140.
Step 6: 3-Amino-2-oxopropyl phosphate <=> Pyridoxine phosphate. 3-Amino-2-oxopropyl phosphate + 1-Deoxy-D-xylulose 5-phosphate <=> Pyridoxine phosphate + Orthophosphate + 2 H2O (R05838, EC 2.6.99.2). Catalysed by pyridoxine 5-phosphate synthase: SCE1572_34755.
Step 7: Pyridoxine phosphate <=> Pyridoxal phosphate. Pyridoxine phosphate + Oxygen <=> Hydrogen peroxide + Pyridoxal phosphate (R00278, EC 1.4.3.5). Catalysed by pyridoxamine 5'-phosphate oxidase: SCE1572_30880.

Purine degradation, xanthine => urea (module M00546, partly present)
Step 1: Xanthine <=> Urate. Reaction R02103 (SCE1572_15830, SCE1572_15835, SCE1572_15840), as in step 7 of module M00958.
Step 2: Urate <=> 5-Hydroxyisourate. Urate + Oxygen + H2O <=> 5-Hydroxyisourate + Hydrogen peroxide (R02106, EC 1.7.3.3). Catalysed by urate oxidase: SCE1572_24240.
Step 3: 5-Hydroxyisourate <=> 5-Hydroxy-2-oxo-4-ureido-2,5-dihydro-1H-imidazole-5-carboxylate. 5-Hydroxyisourate + H2O <=> 5-Hydroxy-2-oxo-4-ureido-2,5-dihydro-1H-imidazole-5-carboxylate (R06601, EC 3.5.2.17). Catalysed by 5-hydroxyisourate hydrolase: SCE1572_35030.
Step 4: 5-Hydroxy-2-oxo-4-ureido-2,5-dihydro-1H-imidazole-5-carboxylate <=> (S)-Allantoin. Reaction R06604. No gene is listed for this step.
Step 5: (S)-Allantoin <=> Allantoate. (S)-Allantoin + H2O <=> Allantoate (R02425, EC 3.5.2.5). Catalysed by allantoinase: SCE1572_35000.
Step 6: Allantoate <=> Urea. Allantoate + H2O <=> (S)-Ureidoglycolate + Urea (R02422, EC 3.5.3.4). Catalysed by allantoicase: SCE1572_35005.

Pyrimidine deoxyribonucleotide biosynthesis, UDP => dTTP (module M00938, partly present)
Step 1: UDP <=> dUDP. Reaction R02018 (SCE1572_02890, SCE1572_23275, SCE1572_36785, SCE1572_23280), as in step 7 of module M00053.
Step 2: dUDP <=> dUTP. Reaction R02331 (SCE1572_17950), as in step 8 of module M00053.
Step 3: dUTP <=> dUMP. dUTP + H2O <=> dUMP + Diphosphate (R02100, EC 3.6.1.23). Catalysed by dUTP diphosphatase: SCE1572_20790.
Step 4: dUMP <=> dTMP. Reaction R02101 or R06613. No gene is listed for this step.
Step 5: dTMP <=> dTDP. ATP + dTMP <=> ADP + dTDP (R02094, EC 2.7.4.9). Catalysed by dTMP kinase: SCE1572_05885.
Step 6: dTDP <=> dTTP. ATP + dTDP <=> ADP + dTTP (R02093, EC 2.7.4.6). Catalysed by nucleoside-diphosphate kinase: SCE1572_17950.

Methylcitrate cycle (module M00982, partly present)
Step 1: Oxaloacetate + Propanoyl-CoA <=> 2-Methylcitrate. Reaction R00931. No gene is listed for this step.
Step 2: 2-Methylcitrate <=> 2-Methyl-trans-aconitate. Reaction R11263. No gene is listed for this step.
Step 3: 2-Methyl-trans-aconitate <=> (Z)-But-2-ene-1,2,3-tricarboxylate. Reaction R11264. No gene is listed for this step.
Step 4: (Z)-But-2-ene-1,2,3-tricarboxylate <=> (2S,3R)-3-Hydroxybutane-1,2,3-tricarboxylate. (2S,3R)-3-Hydroxybutane-1,2,3-tricarboxylate <=> (Z)-But-2-ene-1,2,3-tricarboxylate + H2O (R04425, EC 4.2.1.99). Catalysed by aconitate hydratase A / 2-methylisocitrate dehydratase: SCE1572_47380.
Step 5: (2S,3R)-3-Hydroxybutane-1,2,3-tricarboxylate <=> Succinate. (2S,3R)-3-Hydroxybutane-1,2,3-tricarboxylate <=> Pyruvate + Succinate (R00409, EC 4.1.3.30). Catalysed by isocitrate/methylisocitrate lyase: SCE1572_50080.
Step 6: Succinate <=> Fumarate. Reaction R02164 (sdhA, SCE1572_38910, sdhB, SCE1572_38900, SCE1572_48435), as in step 8 of module M00009.
Step 7: Fumarate <=> (S)-Malate. Reaction R01082 (SCE1572_02750, fumC), as in step 9 of module M00009.
Step 8: (S)-Malate <=> Oxaloacetate. Reaction R00342 (SCE1572_07600), as in step 10 of module M00009.

Histidine degradation, histidine => N-formiminoglutamate => glutamate (module M00045, partly present)
Step 1: L-Histidine <=> Urocanate. L-Histidine <=> Urocanate + Ammonia (R01168, EC 4.3.1.3). Catalysed by histidine ammonia-lyase: SCE1572_36120.
Step 2: Urocanate <=> 4-Imidazolone-5-propanoate. 4-Imidazolone-5-propanoate <=> Urocanate + H2O (R02914, EC 4.2.1.49). Catalysed by urocanate hydratase: SCE1572_46020.
Step 3: 4-Imidazolone-5-propanoate <=> N-Formimino-L-glutamate. 4-Imidazolone-5-propanoate + H2O <=> N-Formimino-L-glutamate (R02288, EC 3.5.2.7). Catalysed by imidazolonepropionase: SCE1572_25945.
Step 4: N-Formimino-L-glutamate <=> N-Formyl-L-glutamate. N-Formimino-L-glutamate + H2O <=> N-Formyl-L-glutamate + Ammonia (R02286, EC 3.5.3.13). Catalysed by formimidoylglutamate deiminase: SCE1572_07080.
Step 5: N-Formyl-L-glutamate <=> L-Glutamate. Reaction R00525. No gene is listed for this step.

Galacturonate degradation, bacteria, galacturonate => pyruvate + glyceraldehyde-3P (module M00631, partly present)
Step 1: D-Galacturonate <=> D-Tagaturonate. Reaction R01983. No gene is listed for this step.
Step 2: D-Tagaturonate <=> D-Altronate. D-Altronate + NAD+ <=> D-Tagaturonate + NADH + H+ (R02555, EC 1.1.1.58). Catalysed by tagaturonate reductase: SCE1572_49220.
Step 3: D-Altronate <=> 2-Dehydro-3-deoxy-D-gluconate. D-Altronate <=> 2-Dehydro-3-deoxy-D-gluconate + H2O (R01540, EC 4.2.1.7). Catalysed by altronate hydrolase: SCE1572_49210.
Step 4: 2-Dehydro-3-deoxy-D-gluconate <=> 2-Dehydro-3-deoxy-6-phospho-D-gluconate. ATP + 2-Dehydro-3-deoxy-D-gluconate <=> ADP + 2-Dehydro-3-deoxy-6-phospho-D-gluconate (R01541, EC 2.7.1.45). Catalysed by 2-dehydro-3-deoxygluconokinase: SCE1572_20575, SCE1572_31455.
Step 5: 2-Dehydro-3-deoxy-6-phospho-D-gluconate <=> Pyruvate + D-Glyceraldehyde 3-phosphate. 2-Dehydro-3-deoxy-6-phospho-D-gluconate <=> D-Glyceraldehyde 3-phosphate + Pyruvate (R05605, EC 4.1.2.14). Catalysed by 2-dehydro-3-deoxyphosphogluconate aldolase / (4S)-4-hydroxy-2-oxoglutarate aldolase: SCE1572_20580, SCE1572_31450.

Spirilloxanthin biosynthesis, bacteria, lycopene => spirilloxanthin (module M01039, partly present)
Step 1: Lycopene <=> 1-Hydroxy-1,2-dihydrolycopene. Lycopene + H2O <=> 1-Hydroxy-1,2-dihydrolycopene (R07519, EC 4.2.1.131). Catalysed by carotenoid 1,2-hydratase: SCE1572_04050.
Step 2: 1-Hydroxy-1,2-dihydrolycopene <=> 3,4-Dehydrorhodopin. 1-Hydroxy-1,2-dihydrolycopene + Acceptor <=> 3,4-Dehydrorhodopin + Reduced acceptor (R07520, EC 1.3.99.27). Catalysed by 1-hydroxycarotenoid 3,4-desaturase: SCE1572_04055.
Step 3: 3,4-Dehydrorhodopin <=> Anhydrorhodovibrin. Reaction R07521. No gene is listed for this step.
Step 4: Anhydrorhodovibrin <=> Rhodovibrin. Anhydrorhodovibrin + H2O <=> Rhodovibrin (R07522, EC 4.2.1.131). Catalysed by carotenoid 1,2-hydratase: SCE1572_04050.
Step 5: Rhodovibrin <=> Hydroxyspirilloxanthin (R07523, EC 1.3.99.27). Catalysed by 1-hydroxycarotenoid 3,4-desaturase: SCE1572_04055.
Step 6: Hydroxyspirilloxanthin <=> Spirilloxanthin. Reaction R07524. No gene is listed for this step.

GABA (gamma-Aminobutyrate) shunt (module M00027, partly present)
Step 1: L-Glutamate <=> 4-Aminobutanoate. Reaction R00261. No gene is listed for this step.
Step 2: 4-Aminobutanoate <=> Succinate semialdehyde. 4-Aminobutanoate + 2-Oxoglutarate <=> Succinate semialdehyde + L-Glutamate (R01648, EC 2.6.1.19). Catalysed by 4-aminobutyrate aminotransferase / (S)-3-amino-2-methylpropionate transaminase / 5-aminovalerate transaminase: SCE1572_46565; 4-aminobutyrate aminotransferase / (S)-3-amino-2-methylpropionate transaminase: SCE1572_51845, SCE1572_51880.
Step 3: Succinate semialdehyde <=> Succinate. Succinate semialdehyde + NAD+ + H2O <=> Succinate + NADH + H+ (R00713, EC 1.2.1.16). Catalysed by succinate-semialdehyde dehydrogenase / glutarate-semialdehyde dehydrogenase: SCE1572_35510. Alternatively: Succinate semialdehyde + NADP+ + H2O <=> Succinate + NADPH + H+ (R00714, EC 1.2.1.16, 1.2.1.79). Catalysed by succinate-semialdehyde dehydrogenase / glutarate-semialdehyde dehydrogenase: SCE1572_35510.

C1-unit interconversion, prokaryotes (module M00140, partly present)
Step 1: Tetrahydrofolate <=> 5,10-Methylenetetrahydrofolate. Reaction R00945 (SCE1572_39085), as in step 1 of module M00346.
Step 2: 5,10-Methylenetetrahydrofolate <=> 5,10-Methenyltetrahydrofolate. 5,10-Methylenetetrahydrofolate + NADP+ <=> 5,10-Methenyltetrahydrofolate + NADPH (R01220, EC 1.5.1.5). Catalysed by methylenetetrahydrofolate dehydrogenase (NADP+) / methenyltetrahydrofolate cyclohydrolase: SCE1572_22350, SCE1572_24400.
Step 3: 5,10-Methenyltetrahydrofolate <=> 10-Formyltetrahydrofolate. 5,10-Methenyltetrahydrofolate + H2O <=> 10-Formyltetrahydrofolate + H+ (R01655, EC 3.5.4.9). Catalysed by methylenetetrahydrofolate dehydrogenase (NADP+) / methenyltetrahydrofolate cyclohydrolase: SCE1572_22350, SCE1572_24400.
Step 4: 10-Formyltetrahydrofolate <=> Tetrahydrofolate. Reaction R00943. No gene is listed for this step.

Isoleucine biosynthesis, pyruvate => 2-oxobutanoate (module M00535, partly present)
Step 1: Pyruvate <=> (R)-2-Methylmalate. Reaction R07399. No gene is listed for this step.
Step 2: (R)-2-Methylmalate <=> 2-Methylmaleate. (R)-2-Methylmalate <=> 2-Methylmaleate + H2O (R03896, EC 4.2.1.35). Catalysed by 3-isopropylmalate/(R)-2-methylmalate dehydratase large subunit: SCE1572_00495, SCE1572_49835; 3-isopropylmalate/(R)-2-methylmalate dehydratase small subunit: SCE1572_00490.
Step 3: 2-Methylmaleate <=> D-erythro-3-Methylmalate. 2-Methylmaleate + H2O <=> D-erythro-3-Methylmalate (R03898, EC 4.2.1.35). Catalysed by 3-isopropylmalate/(R)-2-methylmalate dehydratase large subunit: SCE1572_00495, SCE1572_49835; 3-isopropylmalate/(R)-2-methylmalate dehydratase small subunit: SCE1572_00490.
Step 4: D-erythro-3-Methylmalate <=> 2-Oxobutanoate. 2-Oxobutanoate + CO2 + NADH + H+ <=> D-erythro-3-Methylmalate + NAD+ (R00994, EC 1.1.1.85). Catalysed by 3-isopropylmalate dehydrogenase: SCE1572_22475, SCE1572_47425.

Galactose degradation, Leloir pathway, galactose => alpha-D-glucose-1P (module M00632, partly present)
Step 1: D-Galactose <=> alpha-D-Galactose (R10619, EC 5.1.3.3). Catalysed by aldose 1-epimerase: SCE1572_08105.
Step 2: alpha-D-Galactose <=> alpha-D-Galactose 1-phosphate. ATP + alpha-D-Galactose <=> ADP + alpha-D-Galactose 1-phosphate (R01092, EC 2.7.1.6). Catalysed by galactokinase: SCE1572_30280, SCE1572_49235.
Step 3: alpha-D-Galactose 1-phosphate + UDP-glucose <=> UDP-alpha-D-galactose + D-Glucose 1-phosphate. Reaction R00955. No gene is listed for this step.
Step 4: UDP-alpha-D-galactose <=> UDP-glucose. Reaction R00291 (SCE1572_20930, SCE1572_22235, SCE1572_25115, SCE1572_25785, SCE1572_25890), as in step 1 of module M01004.

Assimilatory nitrate reduction, nitrate => ammonia (module M00531, partly present)
Step 1: Nitrate <=> Nitrite. Nitrite + Acceptor + H2O <=> Nitrate + Reduced acceptor (R00798, EC 1.7.99.-). Catalysed by assimilatory nitrate reductase catalytic subunit: SCE1572_21180, SCE1572_23375.
Step 2: Nitrite <=> Ammonia. Ammonia + 3 NAD+ + 2 H2O <=> Nitrite + 3 NADH + 3 H+ (R00787, EC 1.7.1.15, 1.7.1.4). Catalysed by nitrite reductase (NADH) large subunit: SCE1572_49290; nitrite reductase (NADH) small subunit: SCE1572_49285; nitrite reductase [NAD(P)H] large subunit: SCE1572_21175. Alternatively: Ammonia + 3 NADP+ + 2 H2O <=> Nitrite + 3 NADPH + 3 H+ (R00789, EC 1.7.1.4). Catalysed by nitrite reductase [NAD(P)H] large subunit: SCE1572_21175.

Thiamine salvage pathway, HMP/HET => TMP (module M00899, partly present)
Step 1: 5-(2-Hydroxyethyl)-4-methylthiazole <=> 4-Methyl-5-(2-phosphooxyethyl)thiazole. Reaction R04448. No gene is listed for this step.
Step 2: New starting compound: 4-Amino-5-hydroxymethyl-2-methylpyrimidine <=> 4-Amino-2-methyl-5-(phosphooxymethyl)pyrimidine. ATP + 4-Amino-5-hydroxymethyl-2-methylpyrimidine <=> ADP + 4-Amino-2-methyl-5-(phosphooxymethyl)pyrimidine (R03471, EC 2.7.1.49). Catalysed by hydroxymethylpyrimidine/phosphomethylpyrimidine kinase: SCE1572_04420.
Step 3: 4-Amino-2-methyl-5-(phosphooxymethyl)pyrimidine <=> 4-Amino-5-hydroxymethyl-2-methylpyrimidine diphosphate. Reaction R04509 (SCE1572_04420), as in step 7 of module M00895.
Step 4: 4-Amino-5-hydroxymethyl-2-methylpyrimidine diphosphate + 4-Methyl-5-(2-phosphooxyethyl)thiazole <=> Thiamin monophosphate. 4-Amino-5-hydroxymethyl-2-methylpyrimidine diphosphate + 4-Methyl-5-(2-phosphooxyethyl)thiazole <=> Diphosphate + Thiamin monophosphate (R03223, EC 2.5.1.3). Catalysed by thiamine-phosphate pyrophosphorylase: SCE1572_11110, SCE1572_25685.

GDP-DDmanHep biosynthesis, sedoheptulose-7P => GDP-DDmanHep (module M01028, partly present)
Step 1: Sedoheptulose 7-phosphate <=> D-glycero-alpha-D-manno-Heptose 7-phosphate (R09769, EC 5.3.1.28). Catalysed by D-sedoheptulose 7-phosphate isomerase: SCE1572_22550.
Step 2: D-glycero-alpha-D-manno-Heptose 7-phosphate <=> D-glycero-alpha-D-manno-Heptose 1,7-bisphosphate. D-glycero-alpha-D-manno-Heptose 7-phosphate + ATP <=> D-glycero-alpha-D-manno-Heptose 1,7-bisphosphate + ADP (R09770, EC 2.7.1.168). Catalysed by D-glycero-alpha-D-manno-heptose-7-phosphate kinase: SCE1572_03850, SCE1572_22545.
Step 3: D-glycero-alpha-D-manno-Heptose 1,7-bisphosphate <=> D-glycero-alpha-D-manno-Heptose 1-phosphate. D-glycero-alpha-D-manno-Heptose 1,7-bisphosphate + H2O <=> D-glycero-alpha-D-manno-Heptose 1-phosphate + Orthophosphate (R09771, EC 3.1.3.83). Catalysed by D-glycero-D-manno-heptose 1,7-bisphosphate phosphatase: SCE1572_22555.
Step 4: D-glycero-alpha-D-manno-Heptose 1-phosphate <=> GDP-D-glycero-alpha-D-manno-heptose. Reaction R09772. No gene is listed for this step.

CDP-Tyv biosynthesis, Glc-1P => CDP-Par => CDP-Tyv (module M01029, partly present)
Step 1: D-Glucose 1-phosphate <=> CDP-glucose. CTP + D-Glucose 1-phosphate <=> Diphosphate + CDP-glucose (R00956, EC 2.7.7.33). Catalysed by glucose-1-phosphate cytidylyltransferase: SCE1572_29215.
Step 2: CDP-glucose <=> CDP-4-dehydro-6-deoxy-D-glucose. CDP-glucose <=> CDP-4-dehydro-6-deoxy-D-glucose + H2O (R02426, EC 4.2.1.45). Catalysed by CDP-glucose 4,6-dehydratase: SCE1572_29220.
Step 3: CDP-4-dehydro-6-deoxy-D-glucose <=> CDP-4-dehydro-3,6-dideoxy-D-glucose. Reaction R03391 or R03392. No gene is listed for this step.
Step 4: CDP-4-dehydro-3,6-dideoxy-D-glucose <=> CDP-3,6-dideoxy-D-glucose. Reaction R04265. No gene is listed for this step.
Step 5: CDP-3,6-dideoxy-D-glucose <=> CDP-3,6-dideoxy-D-mannose (R04266, EC 5.1.3.10). Catalysed by CDP-paratose 2-epimerase: SCE1572_39725, SCE1572_51015.

UDP-GalNAcA biosynthesis, UDP-GlcNAc => UDP-GalNAcA (module M01036, partly present)
Step 1: UDP-N-acetyl-alpha-D-glucosamine <=> UDP-N-acetyl-2-amino-2-deoxy-D-glucuronate. UDP-N-acetyl-alpha-D-glucosamine + 2 NAD+ + H2O <=> UDP-N-acetyl-2-amino-2-deoxy-D-glucuronate + 2 NADH + 2 H+ (R00421, EC 1.1.1.136). Catalysed by UDP-N-acetyl-D-glucosamine dehydrogenase: SCE1572_06155, SCE1572_24635.
Step 2: UDP-N-acetyl-2-amino-2-deoxy-D-glucuronate <=> UDP-N-acetyl-D-galactosaminuronic acid (R08706, EC 5.1.3.45). Catalysed by UDP-N-acetylglucosamine/UDP-N-acetyl-alpha-D-glucosaminouronate 4-epimerase: SCE1572_22620.
Step 3: From the substrate of step 1: UDP-N-acetyl-alpha-D-glucosamine <=> UDP-N-acetyl-D-galactosamine (R00418, EC 5.1.3.7). Catalysed by UDP-N-acetylglucosamine/UDP-N-acetyl-alpha-D-glucosaminouronate 4-epimerase: SCE1572_22620.
Step 4: UDP-N-acetyl-D-galactosamine <=> UDP-N-acetyl-D-galactosaminuronic acid. Reaction R06894. No gene is listed for this step.

Acylglycerol degradation (module M00098, partly present)
Step 1: Triacylglycerol <=> 1,2-Diacyl-sn-glycerol. Triacylglycerol + H2O <=> 1,2-Diacyl-sn-glycerol + Fatty acid (R02250, EC 3.1.1.3). Catalysed by triacylglycerol lipase: SCE1572_18120, SCE1572_21095, SCE1572_37600, SCE1572_50720.
Step 2: 1,2-Diacyl-sn-glycerol <=> 1-Acylglycerol. 1,2-Diacyl-sn-glycerol + H2O <=> 1-Acylglycerol + Fatty acid (R02687, EC 3.1.1.3). Catalysed by triacylglycerol lipase: SCE1572_18120, SCE1572_21095, SCE1572_37600, SCE1572_50720.
Step 3: 1-Acylglycerol <=> Glycerol. Reaction R01351. No gene is listed for this step.

Glycogen degradation, glycogen => glucose-6P (module M00855, partly present)
Step 1: Starch <=> D-Glucose 1-phosphate. Starch + Orthophosphate <=> Amylose + D-Glucose 1-phosphate (R02111, EC 2.4.1.1). Catalysed by glycogen phosphorylase: SCE1572_26660; 4-alpha-glucanotransferase: SCE1572_14365.
Step 2: D-Glucose 1-phosphate <=> D-Glucose 6-phosphate (R08639, EC 5.4.2.2). Catalysed by phosphoglucomutase: SCE1572_33235; phosphomannomutase / phosphoglucomutase: SCE1572_46750.

UDP-Xyl/L-Ara biosynthesis, UDP-Glc => UDP-Xyl => UDP-L-Ala (module M00997, partly present)
Step 1: UDP-glucose <=> UDP-glucuronate. UDP-glucose + H2O + 2 NAD+ <=> UDP-glucuronate + 2 NADH + 2 H+ (R00286, EC 1.1.1.22). Catalysed by UDPglucose 6-dehydrogenase: SCE1572_17160.
Step 2: UDP-glucuronate <=> UDP-D-xylose. UDP-glucuronate <=> UDP-D-xylose + CO2 (R01384, EC 4.1.1.35). Catalysed by UDP-glucuronate decarboxylase: SCE1572_39400, SCE1572_39755, SCE1572_51035; UDP-apiose/xylose synthase: SCE1572_06750.
Step 3: UDP-D-xylose <=> UDP-L-arabinose. Reaction R01473. No gene is listed for this step.

UDP-MurNAc biosynthesis, anhMurNAc => UDP-MurNAc (module M00996, partly present)
Step 1: 1,6-Anhydro-N-acetyl-beta-muramate <=> N-Acetylmuramic acid 6-phosphate. Reaction R12755. No gene is listed for this step.
Step 2: N-Acetylmuramic acid 6-phosphate <=> N-Acetylmuramate. Reaction R11785. No gene is listed for this step.
Step 3: N-Acetylmuramate <=> N-Acetylmuramic acid alpha-1-phosphate. N-Acetylmuramate + ATP <=> N-Acetylmuramic acid alpha-1-phosphate + ADP (R11024, EC 2.7.1.221). Catalysed by N-acetylmuramate 1-kinase: SCE1572_49385.
Step 4: N-Acetylmuramic acid alpha-1-phosphate <=> UDP-N-acetylmuramate. N-Acetylmuramic acid alpha-1-phosphate + UTP <=> UDP-N-acetylmuramate + Diphosphate (R11025, EC 2.7.7.99). Catalysed by N-acetyl-alpha-D-muramate 1-phosphate uridylyltransferase: SCE1572_22540.

Further reactions
* 3-Oxopropanoate <=> 3-Hydroxypropanoate. 3-Hydroxypropanoate + NADP+ <=> 3-Oxopropanoate + NADPH + H+ (R09289, EC 1.1.1.-). Catalysed by 3-hydroxypropanoate dehydrogenase: SCE1572_29920; 3-hydroxy acid dehydrogenase / malonic semialdehyde reductase: SCE1572_23485.
* 3-Hydroxypropionyl-CoA <=> Propenoyl-CoA. 3-Hydroxypropionyl-CoA <=> Propenoyl-CoA + H2O (R03045, EC 4.2.1.17). Catalysed by 3-hydroxyacyl-CoA dehydrogenase / enoyl-CoA hydratase / 3-hydroxybutyryl-CoA epimerase: fadJ.
* 7,9,12-Octaketide intermediate 3 <=> Octaketide bicyclic intermediate. 7,9,12-Octaketide intermediate 3 <=> Octaketide bicyclic intermediate + H2O (R09305, EC 4.-.-.-). Catalysed by cyclase: SCE1572_32310.
* 2-Hydroxymuconate <=> gamma-Oxalocrotonate (R03966, EC 5.3.2.6). Catalysed by 4-oxalocrotonate tautomerase: SCE1572_20215.
* 2-Hydroxy-5-methyl-cis,cis-muconate <=> 2-Oxo-5-methyl-cis-muconate (R05389, EC 5.3.2.6). Catalysed by 4-oxalocrotonate tautomerase: SCE1572_20215.
* 3-Oxo-OPC8-CoA <=> OPC6-CoA. OPC6-CoA + Acetyl-CoA <=> CoA + 3-Oxo-OPC8-CoA (R07891, EC 2.3.1.16). Catalysed by acetyl-CoA acyltransferase: fadI, SCE1572_43690.
* 3-Oxo-OPC6-CoA <=> OPC4-CoA. OPC4-CoA + Acetyl-CoA <=> CoA + 3-Oxo-OPC6-CoA (R07895, EC 2.3.1.16). Catalysed by acetyl-CoA acyltransferase: fadI, SCE1572_43690.
* 3-Oxo-OPC4-CoA <=> (+)-7-Isojasmonic acid CoA. (+)-7-Isojasmonic acid CoA + Acetyl-CoA <=> CoA + 3-Oxo-OPC4-CoA (R07899, EC 2.3.1.16). Catalysed by acetyl-CoA acyltransferase: fadI, SCE1572_43690.
* 2-Oxoglutarate <=> L-Glutamate. L-Glutamate + NADP+ + H2O <=> 2-Oxoglutarate + Ammonia + NADPH + H+ (R00248, EC 1.4.1.13, 1.4.1.3, 1.4.1.4). Catalysed by glutamate dehydrogenase (NAD(P)+): SCE1572_26015, SCE1572_37310; glutamate dehydrogenase (NADP+): SCE1572_06880; glutamate synthase (NADPH) small chain: gltD (SCE1572_30765).
* D-Erythrose 4-phosphate + Glycerone phosphate <=> Sedoheptulose 1,7-bisphosphate. Sedoheptulose 1,7-bisphosphate <=> Glycerone phosphate + D-Erythrose 4-phosphate (R01829, EC 4.1.2.13). Catalysed by fructose-bisphosphate aldolase, class II: SCE1572_11670; fructose-bisphosphate aldolase, class I: SCE1572_15435.
* 5-Methylphenazine-1-carboxylate <=> Pyocyanine. 5-Methylphenazine-1-carboxylate + NADH + Oxygen <=> Pyocyanine + NAD+ + CO2 + H2O (R11346, EC 1.14.13.218). Catalysed by 5-methylphenazine-1-carboxylate 1-monooxygenase: SCE1572_07320, SCE1572_19460, SCE1572_24720, SCE1572_28650.
* 5-Aminopentanoate <=> 5-Oxopentanoate. 5-Aminopentanoate + 2-Oxoglutarate <=> 5-Oxopentanoate + L-Glutamate (R02274, EC 2.6.1.48). Catalysed by 4-aminobutyrate aminotransferase / (S)-3-amino-2-methylpropionate transaminase / 5-aminovalerate transaminase: SCE1572_46565.
* 5-Oxopentanoate <=> Glutarate. 5-Oxopentanoate + NAD+ + H2O <=> Glutarate + NADH + H+ (R02401, EC 1.2.1.20). Catalysed by succinate-semialdehyde dehydrogenase / glutarate-semialdehyde dehydrogenase: SCE1572_35510.
* Glutaryl-CoA <=> Crotonoyl-CoA. Glutaryl-CoA + Electron-transferring flavoprotein <=> Crotonoyl-CoA + Reduced electron-transferring flavoprotein + CO2 (R02488, EC 1.3.8.6). Catalysed by glutaryl-CoA dehydrogenase: SCE1572_12130.
* L-2-Aminoadipate <=> 2-Oxoadipate. L-2-Aminoadipate + 2-Oxoglutarate <=> 2-Oxoadipate + L-Glutamate (R01939, EC 2.6.1.39). Catalysed by 2-aminoadipate transaminase: SCE1572_00355.
* 2-Phosphoglycolate <=> Glycolate. 2-Phosphoglycolate + H2O <=> Glycolate + Orthophosphate (R01334, EC 3.1.3.18). Catalysed by phosphoglycolate phosphatase: SCE1572_32505, SCE1572_50825.
* Glycolate + Oxygen <=> Glyoxylate + Hydrogen peroxide (R00475, EC 1.1.3.15). Catalysed by glycolate dehydrogenase FAD-linked subunit: SCE1572_05690, SCE1572_30845.
* Glyoxylate + L-Glutamate <=> 2-Oxoglutarate + Glycine. Glycine + 2-Oxoglutarate <=> Glyoxylate + L-Glutamate (R00372, EC 2.6.1.44, 2.6.1.-). Catalysed by alanine-glyoxylate transaminase / serine-glyoxylate transaminase / serine-pyruvate transaminase: SCE1572_03275; 2-aminoadipate transaminase: SCE1572_00355.
* Glyoxylate <=> Glycine. L-Alanine + Glyoxylate <=> Pyruvate + Glycine (R00369, EC 2.6.1.44, 2.6.1.-). Catalysed by alanine-glyoxylate transaminase / serine-glyoxylate transaminase / serine-pyruvate transaminase: SCE1572_03275; 2-aminoadipate transaminase: SCE1572_00355.
* Uridine <=> alpha-D-Ribose 1-phosphate. Uridine + Orthophosphate <=> Uracil + alpha-D-Ribose 1-phosphate (R01876, EC 2.4.2.2). Catalysed by purine/pyrimidine-nucleoside phosphorylase: SCE1572_28830.
* 2-Methoxy-6-all-trans-polyprenyl-1,4-benzoquinol <=> 5-Methoxy-2-methyl-3-(all-trans-polyprenyl)benzene-1,4-diol. S-Adenosyl-L-methionine + 2-Methoxy-6-all-trans-polyprenyl-1,4-benzoquinol <=> S-Adenosyl-L-homocysteine + 5-Methoxy-2-methyl-3-(all-trans-polyprenyl)benzene-1,4-diol (R09737, EC 2.1.1.201). Catalysed by demethylmenaquinone methyltransferase / 2-methoxy-6-polyprenyl-1,4-benzoquinol methylase: SCE1572_18290.
* Xylitol <=> D-Xylulose. Xylitol + NAD+ <=> D-Xylulose + NADH + H+ (R01896, EC 1.1.1.14). Catalysed by L-iditol 2-dehydrogenase: SCE1572_16515.
* D-Xylulose <=> D-Xylulose 5-phosphate. ATP + D-Xylulose <=> ADP + D-Xylulose 5-phosphate (R01639, EC 2.7.1.17). Catalysed by xylulokinase: SCE1572_52420.
* 2-Hydroxy-6-ketononatrienedioate <=> 2-Hydroxy-2,4-pentadienoate. 2-Hydroxy-6-ketononatrienedioate + H2O <=> 2-Hydroxy-2,4-pentadienoate + Fumarate (R06789, EC 3.7.1.14). Catalysed by 2-hydroxy-6-oxonona-2,4-dienedioate hydrolase: SCE1572_28500.
* 5-Carboxy-2-pentenoyl-CoA <=> (3S)-3-Hydroxyadipyl-CoA. 5-Carboxy-2-pentenoyl-CoA + H2O <=> (3S)-3-Hydroxyadipyl-CoA (R06942, EC 4.2.1.17). Catalysed by 3-hydroxyacyl-CoA dehydrogenase / enoyl-CoA hydratase / 3-hydroxybutyryl-CoA epimerase: fadJ.
* (3S)-3-Hydroxyadipyl-CoA <=> 3-Oxoadipyl-CoA. (3S)-3-Hydroxyadipyl-CoA + NAD+ <=> 3-Oxoadipyl-CoA + NADH + H+ (R06941, EC 1.1.1.157, 1.1.1.35). Catalysed by 3-hydroxybutyryl-CoA dehydrogenase: SCE1572_02160, SCE1572_45390; 3-hydroxyacyl-CoA dehydrogenase / enoyl-CoA hydratase / 3-hydroxybutyryl-CoA epimerase: fadJ.
* 3-Oxoadipyl-CoA <=> Succinyl-CoA. Succinyl-CoA + Acetyl-CoA <=> CoA + 3-Oxoadipyl-CoA (R00829, EC 2.3.1.16). Catalysed by acetyl-CoA acyltransferase: fadI, SCE1572_43690.
* D-Fructose 6-phosphate <=> D-Mannose 6-phosphate. D-Mannose 6-phosphate <=> D-Fructose 6-phosphate (R00772, EC 5.3.1.8). Catalysed by mannose-6-phosphate isomerase: SCE1572_28175.
* L-Galactose <=> L-Galactono-1,4-lactone. L-Galactose + NAD+ <=> L-Galactono-1,4-lactone + NADH + H+ (R07675, EC 1.1.1.122). Catalysed by D-threo-aldose 1-dehydrogenase: SCE1572_02300.
* Isopenicillin N <=> Penicillin N (R04147, EC 5.1.1.17). Catalysed by isopenicillin-N epimerase: SCE1572_47340.
* Oxaloacetate <=> L-Aspartate. L-Aspartate + 2-Oxoglutarate <=> Oxaloacetate + L-Glutamate (R00355, EC 2.6.1.1). Catalysed by aspartate aminotransferase: SCE1572_27315.
* Pyruvate <=> L-Alanine. L-Alanine + 2-Oxoglutarate <=> Pyruvate + L-Glutamate (R00258, EC 2.6.1.2). Catalysed by alanine-synthesizing transaminase: SCE1572_15545.
* N-Acetylornithine + Carbamoyl phosphate <=> N-Acetyl-L-citrulline. Carbamoyl phosphate + N-Acetylornithine <=> Orthophosphate + N-Acetyl-L-citrulline (R07245, EC 2.1.3.9). Catalysed by N-acetylornithine carbamoyltransferase: SCE1572_00430.
* Anthraniloyl-CoA <=> 2-Methylquinolin-4-ol. Anthraniloyl-CoA + 2 Malonyl-CoA <=> 2-Methylquinolin-4-ol + 3 CO2 + 3 CoA (R12049, EC 2.3.1.-). Catalysed by acyl carrier protein: SCE1572_09635, SCE1572_15125, acpP (SCE1572_22920), SCE1572_35285, SCE1572_36845, SCE1572_41240.
* Indoleglycerol phosphate <=> Indole. Indoleglycerol phosphate <=> Indole + D-Glyceraldehyde 3-phosphate (R02340, EC 4.2.1.20). Catalysed by tryptophan synthase alpha chain: SCE1572_07865, SCE1572_24580; tryptophan synthase beta chain: SCE1572_07860.
* Nitric oxide <=> Nitrous oxide. 2 Nitric oxide + 2 Ferrocytochrome c + 2 H+ <=> Nitrous oxide + 2 Ferricytochrome c + H2O (R00294, EC 1.7.2.5). Catalysed by nitric oxide reductase subunit B: SCE1572_08535, SCE1572_20065.
* Acetate <=> Acetyl-CoA. ATP + Acetate + CoA <=> AMP + Diphosphate + Acetyl-CoA (R00235, EC 6.2.1.1). Catalysed by acetyl-CoA synthetase: SCE1572_36850, SCE1572_45555.
* L-Gulonate <=> L-Gulono-1,4-lactone. L-Gulono-1,4-lactone + H2O <=> L-Gulonate (R02933, EC 3.1.1.17). Catalysed by gluconolactonase: SCE1572_20430, SCE1572_35875, SCE1572_47095.
* 5,10-Methylenetetrahydrofolate <=> 5-Methyltetrahydrofolate. 5-Methyltetrahydrofolate + NAD+ <=> 5,10-Methylenetetrahydrofolate + NADH + H+ (R07168, EC 1.5.1.54). Catalysed by methylenetetrahydrofolate reductase (NADH): SCE1572_51140; methionine synthase / methylenetetrahydrofolate reductase (NADH): SCE1572_46515.
* L-4-Hydroxyphenylglycine + L-Arginine + L-Serine <=> Nocardicin G. 5 ATP + 3 L-4-Hydroxyphenylglycine + L-Arginine + L-Serine + H2O <=> 5 AMP + 5 Diphosphate + Nocardicin G + L-4-Hydroxyphenylglycyl-L-arginine (R10880). Catalysed by MbtH protein: SCE1572_19685, SCE1572_19745, SCE1572_48210.
* O-Phospho-L-serine <=> N-[(2S)-2-Amino-2-carboxyethyl]-L-glutamate. O-Phospho-L-serine + L-Glutamate <=> N-[(2S)-2-Amino-2-carboxyethyl]-L-glutamate + Orthophosphate (R11705, EC 2.5.1.140). Catalysed by N-(2-amino-2-carboxyethyl)-L-glutamate synthase: SCE1572_14420.
* Phosphoenolpyruvate <=> 3-Phosphonopyruvate (R00661, EC 5.4.2.9). Catalysed by phosphoenolpyruvate phosphomutase: SCE1572_42550.
* Thiamin monophosphate <=> Thiamine. Thiamin monophosphate + H2O <=> Thiamine + Orthophosphate (R02135, EC 3.1.3.100). Catalysed by ribosome biogenesis GTPase / thiamine phosphate phosphatase: SCE1572_04465.
* L-Tryptophan <=> Tryptamine. L-Tryptophan <=> Tryptamine + CO2 (R00685, EC 4.1.1.105, 4.1.1.28). Catalysed by aromatic-L-amino-acid/L-tryptophan decarboxylase: SCE1572_31205.
* 2-trans,6-trans-Farnesal <=> Farnesoic acid. 2-trans,6-trans-Farnesal + NAD+ + H2O <=> Farnesoic acid + NADH + H+ (R08146, EC 1.2.1.3). Catalysed by aldehyde dehydrogenase (NAD+): SCE1572_30430.
* L-Threonine <=> 2-Oxobutanoate. L-Threonine <=> 2-Oxobutanoate + Ammonia (R00996, EC 4.3.1.19). Catalysed by threonine dehydratase: SCE1572_23075.
* (Gal)1 (GlcNAc)2 (S)1 <=> (Gal)1 (GlcNAc)1 (S)1. G13074 + H2O <=> G01391 + N-Acetyl-D-glucosamine (R07809, EC 3.2.1.52). Catalysed by hexosaminidase: SCE1572_16160.
